A KEGG organism pathway
Organism: Shigella flexneri 8401 (serotype 5b) (Prokaryotes > Bacteria > Enterobacteria > Shigella) (part 2 of 3)
The steps and any description are KEGG's general ones. This genome's genes are matched to them by orthology.

Reaction sequence 14
2. 3-Methyl-2-oxobutanoic acid <=> 2-Dehydropantoate. 5,10-Methylenetetrahydrofolate + 3-Methyl-2-oxobutanoic acid + H2O <=> Tetrahydrofolate + 2-Dehydropantoate (R01226, EC 2.1.2.11). Catalysed by 3-methyl-2-oxobutanoate hydroxymethyltransferase: panB (SFV_0124).
3. 2-Dehydropantoate <=> (R)-Pantoate. (R)-Pantoate + NADP+ <=> 2-Dehydropantoate + NADPH + H+ (R02472, EC 1.1.1.169). Catalysed by 2-dehydropantoate 2-reductase: apbA (SFV_0390).
4. New starting compound: L-Aspartate <=> beta-Alanine. L-Aspartate <=> beta-Alanine + CO2 (R00489, EC 4.1.1.11, 4.1.1.15). Catalysed by aspartate 1-decarboxylase: panD (SFV_0121); glutamate decarboxylase: gadB (SFV_1730), SFV_2498, gadA (SFV_3989).
5. (R)-Pantoate + beta-Alanine <=> Pantothenate. ATP + (R)-Pantoate + beta-Alanine <=> AMP + Diphosphate + Pantothenate (R02473, EC 6.3.2.1). Catalysed by pantoate--beta-alanine ligase: panC (SFV_0123).

Reaction sequence 15
1. 3-Methyl-2-oxobutanoic acid + Acetyl-CoA <=> alpha-Isopropylmalate. alpha-Isopropylmalate + CoA <=> Acetyl-CoA + 3-Methyl-2-oxobutanoic acid + H2O (R01213, EC 2.3.3.13). Catalysed by 2-isopropylmalate synthase: leuA (SFV_0066).
2. alpha-Isopropylmalate <=> (2R,3S)-3-Isopropylmalate. alpha-Isopropylmalate <=> 2-Isopropylmaleate + H2O (R03968, EC 4.2.1.33). Catalysed by 3-isopropylmalate/(R)-2-methylmalate dehydratase large subunit: leuC (SFV_0064); 3-isopropylmalate/(R)-2-methylmalate dehydratase small subunit: leuD (SFV_0063). Then: (2R,3S)-3-Isopropylmalate <=> 2-Isopropylmaleate + H2O (R04001, EC 4.2.1.33). Catalysed by 3-isopropylmalate/(R)-2-methylmalate dehydratase large subunit: leuC; 3-isopropylmalate/(R)-2-methylmalate dehydratase small subunit: leuD.
3. (2R,3S)-3-Isopropylmalate => 4-Methyl-2-oxopentanoate. (2R,3S)-3-Isopropylmalate + NAD+ <=> (2S)-2-Isopropyl-3-oxosuccinate + NADH + H+ (R04426, EC 1.1.1.85). Catalysed by 3-isopropylmalate dehydrogenase: leuB (SFV_0065). Then: 4-Methyl-2-oxopentanoate + CO2 <=> (2S)-2-Isopropyl-3-oxosuccinate (R01652). Non-enzymatic.

Reaction sequence 16
1. D-Glucose 1-phosphate <=> dTDP-glucose. dTTP + D-Glucose 1-phosphate <=> Diphosphate + dTDP-glucose (R02328, EC 2.7.7.24). Catalysed by glucose-1-phosphate thymidylyltransferase: rfbA (SFV_2096), rffH (SFV_3715).
2. dTDP-glucose <=> dTDP-4-oxo-6-deoxy-D-glucose. dTDP-glucose <=> dTDP-4-oxo-6-deoxy-D-glucose + H2O (R06513, EC 4.2.1.46). Catalysed by dTDP-glucose 4,6-dehydratase: rfbB (SFV_2098), rffG (SFV_3716).
3. dTDP-4-oxo-6-deoxy-D-glucose <=> dTDP-4-dehydro-beta-L-rhamnose (R06514, EC 5.1.3.13). Catalysed by dTDP-4-dehydrorhamnose 3,5-epimerase: rfbC (SFV_2095).
4. dTDP-4-dehydro-beta-L-rhamnose <=> dTDP-L-rhamnose. dTDP-L-rhamnose + NADP+ <=> dTDP-4-dehydro-beta-L-rhamnose + NADPH + H+ (R02777, EC 1.1.1.133). Catalysed by dTDP-4-dehydrorhamnose reductase: rfbD (SFV_2097).

Reaction sequence 17
1. L-Lysine <=> N6-Hydroxy-L-lysine. L-Lysine + Oxygen + NADPH + H+ <=> N6-Hydroxy-L-lysine + NADP+ + H2O (R00448, EC 1.14.13.59). Catalysed by lysine N6-hydroxylase: iucD (SFV_3851).
2. N6-Hydroxy-L-lysine <=> N6-Acetyl-N6-hydroxy-L-lysine. Acetyl-CoA + N6-Hydroxy-L-lysine <=> CoA + N6-Acetyl-N6-hydroxy-L-lysine (R03168, EC 2.3.1.102). Catalysed by acetyl CoA:N6-hydroxylysine acetyl transferase: iucB (SFV_3853).
3. N6-Acetyl-N6-hydroxy-L-lysine + Citrate <=> N2-Citryl-N6-acetyl-N6-hydroxy-L-lysine. Citrate + N6-Acetyl-N6-hydroxy-L-lysine + ATP <=> N2-Citryl-N6-acetyl-N6-hydroxy-L-lysine + AMP + Diphosphate (R10090, EC 6.3.2.38). Catalysed by N2-citryl-N6-acetyl-N6-hydroxylysine synthase: iucA (SFV_3854).
4. N2-Citryl-N6-acetyl-N6-hydroxy-L-lysine <=> Aerobactin. N2-Citryl-N6-acetyl-N6-hydroxy-L-lysine + N6-Acetyl-N6-hydroxy-L-lysine + ATP <=> Aerobactin + AMP + Diphosphate (R10091, EC 6.3.2.39). Catalysed by aerobactin synthase: iucC (SFV_3852).

Reaction sequence 18
1. Chorismate <=> Prephenate (R01715, EC 5.4.99.5). Catalysed by chorismate mutase / prephenate dehydratase: pheA (SFV_2872); chorismate mutase / prephenate dehydrogenase: tyrA (SFV_2871).
2. Prephenate <=> Phenylpyruvate. Prephenate <=> Phenylpyruvate + H2O + CO2 (R01373, EC 4.2.1.51). Catalysed by chorismate mutase / prephenate dehydratase: pheA.
3. Phenylpyruvate <=> L-Phenylalanine. L-Phenylalanine + 2-Oxoglutarate <=> Phenylpyruvate + L-Glutamate (R00694, EC 2.6.1.1, 2.6.1.57, 2.6.1.9). Catalysed by aspartate aminotransferase: aspC (SFV_0930); histidinol-phosphate aminotransferase: hisC; aromatic-amino-acid transaminase: tyrB (SFV_4159).

Reaction sequence 19
1. L-Serine <=> O-Acetyl-L-serine. L-Serine + Acetyl-CoA <=> O-Acetyl-L-serine + CoA (R00586, EC 2.3.1.30). Catalysed by serine O-acetyltransferase: cysE (SFV_3924).
2. O-Acetyl-L-serine + Hydrogen sulfide <=> L-Cysteine. O-Acetyl-L-serine + Hydrogen sulfide <=> L-Cysteine + Acetate (R00897, EC 2.5.1.47). Catalysed by cysteine synthase: cysK (SFV_2466).

Reaction sequence 20 (genes listed for only part of it)
1. Dimethylallyl diphosphate + Isopentenyl diphosphate <=> Geranyl diphosphate. Dimethylallyl diphosphate + Isopentenyl diphosphate <=> Diphosphate + Geranyl diphosphate (R01658, EC 2.5.1.1). Catalysed by farnesyl diphosphate synthase: ispA (SFV_0386).
2. Geranyl diphosphate + Isopentenyl diphosphate <=> trans,trans-Farnesyl diphosphate. Geranyl diphosphate + Isopentenyl diphosphate <=> Diphosphate + trans,trans-Farnesyl diphosphate (R02003, EC 2.5.1.10). Catalysed by farnesyl diphosphate synthase: ispA.
3. trans,trans-Farnesyl diphosphate + Isopentenyl diphosphate <=> Geranylgeranyl diphosphate. Reaction R02061. No gene is listed for this step.

Reaction sequence 21 (genes listed for only part of it)
1. L-Aspartate <=> 4-Phospho-L-aspartate. Reaction R00480 (lysC, thrA, metL), as in step 1 of reaction sequence 13.
2. 4-Phospho-L-aspartate <=> L-Aspartate 4-semialdehyde. Reaction R02291 (asd), as in step 2 of reaction sequence 13.
3. L-Aspartate 4-semialdehyde <=> (2S,4S)-4-Hydroxy-2,3,4,5-tetrahydrodipicolinate. L-Aspartate 4-semialdehyde + Pyruvate <=> (2S,4S)-4-Hydroxy-2,3,4,5-tetrahydrodipicolinate + H2O (R10147, EC 4.3.3.7). Catalysed by 4-hydroxy-tetrahydrodipicolinate synthase: dapA (SFV_2523).
4. (2S,4S)-4-Hydroxy-2,3,4,5-tetrahydrodipicolinate <=> 2,3,4,5-Tetrahydrodipicolinate. 2,3,4,5-Tetrahydrodipicolinate + NAD+ + H2O <=> (2S,4S)-4-Hydroxy-2,3,4,5-tetrahydrodipicolinate + NADH + H+ (R04198, EC 1.17.1.8). Catalysed by 4-hydroxy-tetrahydrodipicolinate reductase: dapB (SFV_0025). Alternatively: 2,3,4,5-Tetrahydrodipicolinate + NADP+ + H2O <=> (2S,4S)-4-Hydroxy-2,3,4,5-tetrahydrodipicolinate + NADPH + H+ (R04199, EC 1.17.1.8). Catalysed by 4-hydroxy-tetrahydrodipicolinate reductase: dapB.
5. 2,3,4,5-Tetrahydrodipicolinate <=> LL-2,6-Diaminoheptanedioate. Reaction R07613. No gene is listed for this step.
6. LL-2,6-Diaminoheptanedioate <=> meso-2,6-Diaminoheptanedioate (R02735, EC 5.1.1.7). Catalysed by diaminopimelate epimerase: dapF (SFV_3690).
7. meso-2,6-Diaminoheptanedioate <=> L-Lysine. meso-2,6-Diaminoheptanedioate <=> L-Lysine + CO2 (R00451, EC 4.1.1.20). Catalysed by diaminopimelate decarboxylase: lysA (SFV_2916).

Reaction sequence 22 (genes listed for only part of it)
1. Ammonia <=> L-Glutamine. ATP + L-Glutamate + Ammonia <=> ADP + Orthophosphate + L-Glutamine (R00253, EC 6.3.1.2). Catalysed by glutamine synthetase: glnA (SFV_3631).
2. L-Glutamine <=> Carbamoyl phosphate. 2 ATP + L-Glutamine + HCO3- + H2O <=> 2 ADP + Orthophosphate + L-Glutamate + Carbamoyl phosphate (R00575, EC 6.3.5.5). Catalysed by carbamoyl-phosphate synthase large subunit: carB (SFV_0027); carbamoyl-phosphate synthase small subunit: carA (SFV_0026).
3. Carbamoyl phosphate <=> L-Citrulline. Carbamoyl phosphate + L-Ornithine <=> Orthophosphate + L-Citrulline (R01398, EC 2.1.3.3). Catalysed by ornithine carbamoyltransferase: argI (SFV_4239).
4. L-Citrulline <=> N-(L-Arginino)succinate. ATP + L-Citrulline + L-Aspartate <=> AMP + Diphosphate + N-(L-Arginino)succinate (R01954, EC 6.3.4.5). Catalysed by argininosuccinate synthase: argG (SFV_3202).
5. N-(L-Arginino)succinate <=> L-Arginine. N-(L-Arginino)succinate <=> Fumarate + L-Arginine (R01086, EC 4.3.2.1). Catalysed by argininosuccinate lyase: argH (SFV_4029).
6. L-Arginine <=> CO2 + Ammonia. Reaction R13308. No gene is listed for this step.

Reaction sequence 23 (genes listed for only part of it)
1. D-Glucose 1-phosphate <=> ADP-glucose. ATP + D-Glucose 1-phosphate <=> Diphosphate + ADP-glucose (R00948, EC 2.7.7.27). Catalysed by glucose-1-phosphate adenylyltransferase: glgC (SFV_3439).
2. ADP-glucose <=> Amylose. ADP-glucose + Amylose <=> ADP + Amylose (R02421, EC 2.4.1.21). Catalysed by starch synthase: glgA (SFV_3438).
3. Amylose <=> Starch (R02110, EC 2.4.1.18). Catalysed by 1,4-alpha-glucan branching enzyme: glgB (SFV_3441).
4. Starch <=> Maltodextrin. Reaction R11261. No gene is listed for this step.
5. Maltodextrin <=> 1-alpha-D-[(1->4)-alpha-D-Glucosyl](n-1)-alpha-D-glucopyranoside. Reaction R01824. No gene is listed for this step.
6. 1-alpha-D-[(1->4)-alpha-D-Glucosyl](n-1)-alpha-D-glucopyranoside <=> alpha,alpha-Trehalose. Reaction R11256. No gene is listed for this step.

Further reactions
- 3-Oxo-OPC8-CoA <=> OPC6-CoA. OPC6-CoA + Acetyl-CoA <=> CoA + 3-Oxo-OPC8-CoA (R07891, EC 2.3.1.16). Catalysed by acetyl-CoA acyltransferase: SFV_2410, fadA (SFV_3655).
- 3-Oxo-OPC6-CoA <=> OPC4-CoA. OPC4-CoA + Acetyl-CoA <=> CoA + 3-Oxo-OPC6-CoA (R07895, EC 2.3.1.16). Catalysed by acetyl-CoA acyltransferase: SFV_2410, fadA.
- 3-Oxo-OPC4-CoA <=> (+)-7-Isojasmonic acid CoA. (+)-7-Isojasmonic acid CoA + Acetyl-CoA <=> CoA + 3-Oxo-OPC4-CoA (R07899, EC 2.3.1.16). Catalysed by acetyl-CoA acyltransferase: SFV_2410, fadA.
- Acetyl-CoA <=> Acetoacetyl-CoA. 2 Acetyl-CoA <=> CoA + Acetoacetyl-CoA (R00238, EC 2.3.1.16, 2.3.1.9). Catalysed by acetyl-CoA C-acetyltransferase: yqeF (SFV_2922); acetyl-CoA acyltransferase: SFV_2410, fadA.
- trans-Anhydromevalonate 5-phosphate <=> Isopentenyl phosphate. trans-Anhydromevalonate 5-phosphate <=> Isopentenyl phosphate + CO2 (R12895, EC 4.1.1.126). Catalysed by flavin prenyltransferase: ubiX, SFV_2759.
- 2-Phosphoglycolate <=> Glycolate. 2-Phosphoglycolate + H2O <=> Glycolate + Orthophosphate (R01334, EC 3.1.3.18). Catalysed by phosphoglycolate phosphatase: gph (SFV_3390).
- Hydrogen peroxide <=> Oxygen. 2 Hydrogen peroxide <=> Oxygen + 2 H2O (R00009, EC 1.11.1.6). Catalysed by catalase: katE (SFV_1488).
- Glycine <=> L-Serine. 5,10-Methylenetetrahydrofolate + Glycine + H2O <=> Tetrahydrofolate + L-Serine (R00945, EC 2.1.2.1). Catalysed by glycine hydroxymethyltransferase: glyA (SFV_2599).
- Hydroxypyruvate <=> D-Glycerate. D-Glycerate + NAD+ <=> Hydroxypyruvate + NADH + H+ (R01388, EC 1.1.1.81). Catalysed by glyoxylate/hydroxypyruvate/2-ketogluconate reductase: yiaE (SFV_3534).
- Hydroxypyruvate <=> D-Glycerate. D-Glycerate + NADP+ <=> Hydroxypyruvate + NADPH + H+ (R01392, EC 1.1.1.79, 1.1.1.81). Catalysed by glyoxylate/hydroxypyruvate/2-ketogluconate reductase: yiaE.
- Glycine <=> Ammonia. Glycine + Tetrahydrofolate + NAD+ <=> 5,10-Methylenetetrahydrofolate + Ammonia + CO2 + NADH + H+ (R01221, EC 1.4.1.27). Catalysed by glycine cleavage system P protein (glycine dehydrogenase): gcvP (SFV_2951); dihydrolipoyl dehydrogenase: lpdA (SFV_0107); glycine cleavage system T protein (aminomethyltransferase): gcvT (SFV_2953); glycine cleavage system H protein: gcvH (SFV_2952).
- 3,4-Dihydroxy-L-phenylalanine <=> 4,5-seco-Dopa. 3,4-Dihydroxy-L-phenylalanine + Oxygen <=> 4,5-seco-Dopa (R08836, EC 1.13.11.-). Catalysed by 4,5-DOPA dioxygenase extradiol: ygiD (SFV_3083).
- D-Fructose 6-phosphate <=> D-Mannose 6-phosphate. D-Mannose 6-phosphate <=> D-Fructose 6-phosphate (R00772, EC 5.3.1.8). Catalysed by mannose-6-phosphate isomerase: manA (SFV_1629).
- D-Mannose 1-phosphate <=> GDP-mannose. GTP + D-Mannose 1-phosphate <=> Diphosphate + GDP-mannose (R00885, EC 2.7.7.13). Catalysed by mannose-1-phosphate guanylyltransferase: cpsB (SFV_2106).
- Anthraniloyl-CoA <=> 2-Methylquinolin-4-ol. Anthraniloyl-CoA + 2 Malonyl-CoA <=> 2-Methylquinolin-4-ol + 3 CO2 + 3 CoA (R12049, EC 2.3.1.-). Catalysed by acyl carrier protein: acpP (SFV_1114).
- Indoleglycerol phosphate <=> Indole. Indoleglycerol phosphate <=> Indole + D-Glyceraldehyde 3-phosphate (R02340, EC 4.2.1.20). Catalysed by tryptophan synthase alpha chain: trpA; tryptophan synthase beta chain: trpB.
- L-Methionine <=> S-Adenosyl-L-methionine. Orthophosphate + Diphosphate + S-Adenosyl-L-methionine <=> ATP + L-Methionine + H2O (R00177, EC 2.5.1.6). Catalysed by S-adenosylmethionine synthetase: metK (SFV_2996).
- Prephenate <=> L-Arogenate. Oxaloacetate + L-Arogenate <=> L-Aspartate + Prephenate (R01731, EC 2.6.1.57). Catalysed by aromatic-amino-acid transaminase: tyrB.
- L-Arogenate <=> L-Phenylalanine. L-Arogenate <=> L-Phenylalanine + H2O + CO2 (R00691, EC 4.2.1.51). Catalysed by chorismate mutase / prephenate dehydratase: pheA.
- L-Lysine <=> Cadaverine. L-Lysine <=> Cadaverine + CO2 (R00462, EC 4.1.1.18). Catalysed by lysine decarboxylase: ldcC (SFV_0169).
- L-Glutamate + L-Cysteine => gamma-L-Glutamyl-L-cysteine. ATP + L-Glutamate + L-Cysteine <=> ADP + Orthophosphate + gamma-L-Glutamyl-L-cysteine (R00894, EC 6.3.2.2). Catalysed by glutamate---cysteine ligase: gshA (SFV_2816).
- trans,trans-Farnesyl diphosphate <=> di-trans,poly-cis-Undecaprenyl diphosphate. trans,trans-Farnesyl diphosphate + 8 Isopentenyl diphosphate <=> di-trans,poly-cis-Undecaprenyl diphosphate + 8 Diphosphate (R06447, EC 2.5.1.31). Catalysed by undecaprenyl diphosphate synthase: yaeS (SFV_0157).
- trans,trans-Farnesyl diphosphate <=> all-trans-Octaprenyl diphosphate. trans,trans-Farnesyl diphosphate + 5 Isopentenyl diphosphate <=> all-trans-Octaprenyl diphosphate + 5 Diphosphate (R09248, EC 2.5.1.90). Catalysed by octaprenyl-diphosphate synthase: ispB (SFV_3217).
- Acyl-carrier protein + Malonyl-CoA <=> Malonyl-[acyl-carrier protein]. Malonyl-CoA + Acyl-carrier protein <=> CoA + Malonyl-[acyl-carrier protein] (R01626, EC 2.3.1.39). Catalysed by [acyl-carrier-protein] S-malonyltransferase: fabD (SFV_1112).
- Acetyl-CoA <=> Malonyl-CoA. ATP + Acetyl-CoA + HCO3- <=> ADP + Orthophosphate + Malonyl-CoA (R00742, EC 6.4.1.2). Catalysed by acetyl-CoA carboxylase, biotin carboxylase subunit: accC (SFV_3281); acetyl-CoA carboxylase carboxyl transferase subunit alpha: accA (SFV_0168); acetyl-CoA carboxylase carboxyl transferase subunit beta: accD (SFV_2385); acetyl-CoA carboxylase biotin carboxyl carrier protein: accB (SFV_3280).
- Acetate <=> Acetyl-CoA. ATP + Acetate + CoA <=> AMP + Diphosphate + Acetyl-CoA (R00235, EC 6.2.1.1). Catalysed by acetyl-CoA synthetase: acs (SFV_4142).
- Propanoyl-CoA + Acetyl-CoA <=> 2-Methylacetoacetyl-CoA. Propanoyl-CoA + Acetyl-CoA <=> CoA + 2-Methylacetoacetyl-CoA (R00927, EC 2.3.1.16). Catalysed by acetyl-CoA acyltransferase: SFV_2410, fadA.
- cis-beta-D-Glucosyl-2-hydroxycinnamate <=> cis-2-Hydroxycinnamate. cis-beta-D-Glucosyl-2-hydroxycinnamate + H2O <=> cis-2-Hydroxycinnamate + D-Glucose (R04998, EC 3.2.1.21). Catalysed by beta-glucosidase: bglX (SFV_2208).
- Acetaldehyde <=> Acetate. Acetaldehyde + NADP+ + H2O <=> Acetate + NADPH + H+ (R00711, EC 1.2.1.-). Catalysed by aldehyde dehydrogenase: aldB (SFV_3945).
- Malonyl-CoA <=> Dodecanoyl-[acyl-carrier protein]. Malonyl-CoA + Acetyl-CoA <=> Dodecanoyl-[acyl-carrier protein] (R11671). Catalysed by 3-oxoacyl-[acyl-carrier protein] reductase: fabG (SFV_1113); enoyl-[acyl-carrier protein] reductase I: fabI (SFV_1302); [acyl-carrier-protein] S-malonyltransferase: fabD.
- L-Aspartate <=> Oxaloacetate. L-Aspartate + 2-Oxoglutarate <=> Oxaloacetate + L-Glutamate (R00355, EC 2.6.1.1). Catalysed by aspartate aminotransferase: aspC.
- Oxaloacetate <=> Phosphoenolpyruvate. ATP + Oxaloacetate <=> ADP + Phosphoenolpyruvate + CO2 (R00341, EC 4.1.1.49). Catalysed by phosphoenolpyruvate carboxykinase (ATP): pckA (SFV_3408).
- Phosphoenolpyruvate + Glycerone <=> Pyruvate + Glycerone phosphate (R01012, EC 2.7.1.121). Catalysed by phosphoenolpyruvate---glycerone phosphotransferase subunit DhaK: SFV_1214.
- Pyruvate <=> Phosphoenolpyruvate. ATP + Pyruvate + H2O <=> AMP + Phosphoenolpyruvate + Orthophosphate (R00199, EC 2.7.9.2). Catalysed by pyruvate, water dikinase: ppsA (SFV_1522).
- Pyruvate <=> Phosphoenolpyruvate. ATP + Pyruvate <=> ADP + Phosphoenolpyruvate (R00200, EC 2.7.1.40). Catalysed by pyruvate kinase: pykF (SFV_1699), pykA (SFV_1856).
- Pyruvate <=> Acetyl-CoA. Pyruvate + CoA + NAD+ <=> Acetyl-CoA + CO2 + NADH + H+ (R00209, EC 1.2.1.104). Catalysed by pyruvate dehydrogenase E1 component: aceE (SFV_0105); dihydrolipoyl dehydrogenase: lpdA; pyruvate dehydrogenase E2 component (dihydrolipoyllysine-residue acetyltransferase): aceF (SFV_0106).
- Pyruvate <=> Acetyl-CoA. 2 Reduced ferredoxin + Acetyl-CoA + CO2 + 2 H+ <=> 2 Oxidized ferredoxin + Pyruvate + CoA (R01196, EC 1.2.7.1). Catalysed by pyruvate-ferredoxin/flavodoxin oxidoreductase: ydbK (SFV_1811).
- 4-Coumarate <=> 4-Hydroxystyrene. 4-Coumarate <=> 4-Hydroxystyrene + CO2 (R02952, EC 4.1.1.102). Catalysed by flavin prenyltransferase: ubiX, SFV_2759.
- Sinapyl alcohol <=> Syringyl lignin (R03919, EC 1.11.1.21). Catalysed by catalase-peroxidase: katG (SFV_4012).
- L-Tyrosine <=> 3-(4-Hydroxyphenyl)pyruvate. L-Tyrosine + 2-Oxoglutarate <=> 3-(4-Hydroxyphenyl)pyruvate + L-Glutamate (R00734, EC 2.6.1.1, 2.6.1.57, 2.6.1.9). Catalysed by aspartate aminotransferase: aspC; histidinol-phosphate aminotransferase: hisC; aromatic-amino-acid transaminase: tyrB.
- Coniferyl alcohol <=> Guaiacyl lignin (R02596, EC 1.11.1.21). Catalysed by catalase-peroxidase: katG.
- 4-Coumaryl alcohol <=> p-Hydroxyphenyl lignin (R04007, EC 1.11.1.21). Catalysed by catalase-peroxidase: katG.
- Dimethylallyl diphosphate <=> tRNA containing 6-isopentenyladenosine. Dimethylallyl diphosphate + tRNA adenine <=> Diphosphate + tRNA containing 6-isopentenyladenosine (R01122, EC 2.5.1.75). Catalysed by tRNA dimethylallyltransferase: miaA (SFV_4329).
- Dimethylallyl diphosphate <=> 1-Hydroxy-2-methyl-2-butenyl 4-diphosphate. Dimethylallyl diphosphate + 2 Oxidized ferredoxin + H2O <=> 1-Hydroxy-2-methyl-2-butenyl 4-diphosphate + 2 Reduced ferredoxin + 2 H+ (R08210, EC 1.17.7.4). Catalysed by 4-hydroxy-3-methylbut-2-en-1-yl diphosphate reductase: lytB.
- Menaquinone <=> Menaquinol. Menaquinone + H+ + NADH <=> Menaquinol + NAD+ (R02964, EC 1.6.5.2). Catalysed by NAD(P)H dehydrogenase (quinone): wrbA (SFV_1016); NAD(P)H dehydrogenase (quinone): ytfG (SFV_4275).
- Isochorismate <=> (2S,3S)-2,3-Dihydro-2,3-dihydroxybenzoate. Isochorismate + H2O <=> (2S,3S)-2,3-Dihydro-2,3-dihydroxybenzoate + Pyruvate (R03037, EC 3.3.2.1). Catalysed by bifunctional isochorismate lyase / aryl carrier protein: entB (SFV_0543).
- (2S,3S)-2,3-Dihydro-2,3-dihydroxybenzoate <=> 2,3-Dihydroxybenzoate. (2S,3S)-2,3-Dihydro-2,3-dihydroxybenzoate + NAD+ <=> 2,3-Dihydroxybenzoate + NADH + H+ (R01505, EC 1.3.1.28). Catalysed by 2,3-dihydro-2,3-dihydroxybenzoate dehydrogenase: entA (SFV_0544).
- 2,3-Dihydroxybenzoate <=> Enterochelin. 6 ATP + 3 2,3-Dihydroxybenzoate + 3 L-Serine <=> Enterochelin + 6 AMP + 6 Diphosphate (R07644, EC 6.3.2.14). Catalysed by bifunctional isochorismate lyase / aryl carrier protein: entB; enterobactin synthetase component D / holo-[acyl-carrier protein] synthase: entD (SFV_0528); 2,3-dihydroxybenzoate---[aryl-carrier protein] ligase: entE (SFV_0542); L-serine---[L-seryl-carrier protein] ligase: entF (SFV_0532).
- Phylloquinol <=> Phylloquinone. Phylloquinone + NADH + H+ <=> Phylloquinol + NAD+ (R03816, EC 1.6.5.2). Catalysed by NAD(P)H dehydrogenase (quinone): wrbA; NAD(P)H dehydrogenase (quinone): ytfG.
- L-Valine <=> 3-Methyl-2-oxobutanoic acid. L-Valine + Pyruvate <=> 3-Methyl-2-oxobutanoic acid + L-Alanine (R01215, EC 2.6.1.66). Catalysed by valine--pyruvate aminotransferase: avtA (SFV_3968); alanine-synthesizing transaminase: SFV_2357.
- 2-Oxoglutarate <=> Succinyl-CoA. 2-Oxoglutarate + CoA + NAD+ <=> Succinyl-CoA + CO2 + NADH + H+ (R08549, EC 1.2.1.105). Catalysed by 2-oxoglutarate dehydrogenase E1 component: sucA (SFV_0610); dihydrolipoyl dehydrogenase: lpdA; 2-oxoglutarate dehydrogenase E2 component (dihydrolipoamide succinyltransferase): sucB (SFV_0609).
- L-Glutamate <=> 2-Oxoglutarate. 2 L-Glutamate + NADP+ <=> L-Glutamine + 2-Oxoglutarate + NADPH + H+ (R00114, EC 1.4.1.13). Catalysed by glutamate synthase (NADPH) large chain: gltB (SFV_3242); glutamate synthase (NADPH) small chain: gltD (SFV_3243).
- L-Glutamate <=> L-Glutamyl 5-phosphate. ATP + L-Glutamate <=> ADP + L-Glutamyl 5-phosphate (R00239, EC 2.7.2.11). Catalysed by glutamate 5-kinase: proB (SFV_0286).
- L-Glutamate <=> N-Acetyl-L-glutamate. Acetyl-CoA + L-Glutamate <=> CoA + N-Acetyl-L-glutamate (R00259, EC 2.3.1.1). Catalysed by amino-acid N-acetyltransferase: argA (SFV_2896).
- N-Acetyl-L-glutamate <=> N-Acetyl-L-glutamate 5-phosphate. ATP + N-Acetyl-L-glutamate <=> ADP + N-Acetyl-L-glutamate 5-phosphate (R02649, EC 2.7.2.8). Catalysed by acetylglutamate kinase: argB (SFV_4028).
- Uroporphyrinogen I <=> Coproporphyrinogen I. Uroporphyrinogen I <=> Coproporphyrinogen I + 4 CO2 (R04972, EC 4.1.1.37). Catalysed by uroporphyrinogen decarboxylase: hemE.
- 3-Phospho-D-glycerate <=> 3-Phospho-D-glyceroyl phosphate. ATP + 3-Phospho-D-glycerate <=> ADP + 3-Phospho-D-glyceroyl phosphate (R01512, EC 2.7.2.3). Catalysed by phosphoglycerate kinase: pgk (SFV_2972).
- 3-Phospho-D-glycerate <=> 3-Phosphonooxypyruvate. 3-Phospho-D-glycerate + NAD+ <=> 3-Phosphonooxypyruvate + NADH + H+ (R01513, EC 1.1.1.95). Catalysed by D-3-phosphoglycerate dehydrogenase / 2-oxoglutarate reductase: serA (SFV_2960).
- L-Serine <=> Pyruvate. L-Serine <=> Pyruvate + Ammonia (R00220, EC 4.3.1.17, 4.3.1.19). Catalysed by L-serine dehydratase: sdaA (SFV_1415), sdaB (SFV_2876), yhaP (SFV_3153); threonine dehydratase: tdcB (SFV_3158), ilvA (SFV_3730).
- L-Serine <=> O-Phospho-L-serine. O-Phospho-L-serine + H2O <=> L-Serine + Orthophosphate (R00582, EC 3.1.3.3). Catalysed by phosphoserine phosphatase: serB (SFV_4422).
- O-Phospho-L-serine <=> 3-Phosphonooxypyruvate. O-Phospho-L-serine + 2-Oxoglutarate <=> 3-Phosphonooxypyruvate + L-Glutamate (R04173, EC 2.6.1.52). Catalysed by phosphoserine aminotransferase: serC (SFV_0907).
- L-Cystathionine <=> L-Homocysteine. L-Cystathionine + H2O <=> L-Homocysteine + Ammonia + Pyruvate (R01286, EC 4.4.1.13). Catalysed by cysteine-S-conjugate beta-lyase: metC (SFV_3058); cysteine-S-conjugate beta-lyase: malY (SFV_1639).
- L-Homocysteine <=> L-Methionine. 5-Methyltetrahydrofolate + L-Homocysteine <=> Tetrahydrofolate + L-Methionine (R00946, EC 2.1.1.13). Catalysed by 5-methyltetrahydrofolate--homocysteine methyltransferase: metH (SFV_4090).
- 2-(2'-Methylthio)ethylmalic acid <=> 3-(2'-Methylthio)ethylmalic acid (R08620, EC 4.2.1.170). Catalysed by 3-isopropylmalate/(R)-2-methylmalate dehydratase large subunit: leuC.
- 2-Oxo-5-methylthiopentanoic acid <=> Homomethionine. 2-Oxo-5-methylthiopentanoic acid + L-Amino acid <=> Homomethionine + 2-Oxo acid (R08622, EC 2.6.1.-). Catalysed by branched-chain amino acid aminotransferase: ilvE.
- L-Homocysteine <=> L-Methionine. 5-Methyltetrahydropteroyltri-L-glutamate + L-Homocysteine <=> Tetrahydropteroyltri-L-glutamate + L-Methionine (R04405, EC 2.1.1.14). Catalysed by 5-methyltetrahydropteroyltriglutamate--homocysteine methyltransferase: metE (SFV_3669).
- D-Glycerate <=> 2-Phospho-D-glycerate. D-Glycerate + ATP <=> 2-Phospho-D-glycerate + ADP (R08572, EC 2.7.1.165). Catalysed by glycerate 2-kinase: yhaD (SFV_3164).
- 2-Phospho-D-glycerate <=> Phosphoenolpyruvate. 2-Phospho-D-glycerate <=> Phosphoenolpyruvate + H2O (R00658, EC 4.2.1.11). Catalysed by enolase 1/2/3: eno (SFV_2676).
- 2-Phospho-D-glycerate <=> 3-Phospho-D-glycerate (R01518, EC 5.4.2.11, 5.4.2.12). Catalysed by 2,3-bisphosphoglycerate-dependent phosphoglycerate mutase: gpmA (SFV_0585); 2,3-bisphosphoglycerate-independent phosphoglycerate mutase: yibO (SFV_3917); 2,3-bisphosphoglycerate-dependent phosphoglycerate mutase: gpmB (SFV_4429).
- Ammonia <=> Carbamoyl phosphate. ATP + Ammonia + HCO3- <=> ADP + Carbamoyl phosphate + H2O (R00150, EC 2.7.2.2). Catalysed by carbamate kinase: arcC (SFV_0479).
- Ammonia <=> L-Glutamine. L-Glutamine + H2O <=> L-Glutamate + Ammonia (R00256, EC 3.5.1.2, 6.3.5.5). Catalysed by glutaminase: ybaS (SFV_0458), yneH (SFV_1583); carbamoyl-phosphate synthase large subunit: carB; carbamoyl-phosphate synthase small subunit: carA.
- L-Proline <=> (S)-1-Pyrroline-5-carboxylate. L-Proline + NAD+ <=> (S)-1-Pyrroline-5-carboxylate + NADH + H+ (R01248, EC 1.5.1.2). Catalysed by pyrroline-5-carboxylate reductase: proC (SFV_0351).
- L-Proline <=> (S)-1-Pyrroline-5-carboxylate. L-Proline + NADP+ <=> (S)-1-Pyrroline-5-carboxylate + NADPH + H+ (R01251, EC 1.5.1.2). Catalysed by pyrroline-5-carboxylate reductase: proC.
- ATP + Glycerol <=> ADP + sn-Glycerol 3-phosphate (R00847, EC 2.7.1.30). Catalysed by glycerol kinase: glpK (SFV_3997).
- Phosphatidate <=> CDP-diacylglycerol. CDP-diacylglycerol + H2O <=> CMP + Phosphatidate (R01797, EC 3.6.1.26). Catalysed by CDP-diacylglycerol pyrophosphatase: cdh (SFV_3576).
- CDP-diacylglycerol <=> Phosphatidylserine. CDP-diacylglycerol + L-Serine <=> CMP + Phosphatidylserine (R01800, EC 2.7.8.8). Catalysed by CDP-diacylglycerol---serine O-phosphatidyltransferase: pssA (SFV_2648).
- Phosphatidylserine <=> Phosphatidylethanolamine. Phosphatidylserine <=> Phosphatidylethanolamine + CO2 (R02055, EC 4.1.1.65). Catalysed by phosphatidylserine decarboxylase: psd (SFV_4317).
- Phosphatidate <=> CDP-diacylglycerol. CTP + Phosphatidate <=> Diphosphate + CDP-diacylglycerol (R01799, EC 2.7.7.41). Catalysed by phosphatidate cytidylyltransferase: cdsA (SFV_0158), SFV_1800.
- Phosphatidate <=> 1-Acyl-sn-glycerol 3-phosphate. Phosphatidate + CoA <=> 1-Acyl-sn-glycerol 3-phosphate + Acyl-CoA (R02241, EC 2.3.1.51). Catalysed by 1-acyl-sn-glycerol-3-phosphate acyltransferase: plsC (SFV_3067).
- 1,2-Diacyl-sn-glycerol <=> Phosphatidate. ATP + 1,2-Diacyl-sn-glycerol <=> ADP + Phosphatidate (R02240, EC 2.7.1.107). Catalysed by diacylglycerol kinase (ATP): dgkA (SFV_4171).
- Phosphatidylcholine <=> (9Z,12Z,15Z)-Octadecatrienoic acid. Phosphatidylcholine + H2O <=> 1-Acyl-sn-glycero-3-phosphocholine + (9Z,12Z,15Z)-Octadecatrienoic acid (R07859, EC 3.1.1.4). Catalysed by phospholipase A1/A2: pldA (SFV_3677).
- Phosphatidylcholine <=> (9Z,12Z,15Z)-Octadecatrienoic acid. Phosphatidylcholine + H2O <=> 2-Acyl-sn-glycero-3-phosphocholine + (9Z,12Z,15Z)-Octadecatrienoic acid (R07860, EC 3.1.1.32). Catalysed by phospholipase A1/A2: pldA.
- ADP <=> ATP. ATP + NDP <=> ADP + Nucleoside triphosphate (R00331, EC 2.7.4.6). Catalysed by nucleoside-diphosphate kinase: ndk (SFV_2565).

Name of this pathway: Biosynthesis of secondary metabolites - Shigella flexneri 8401 (serotype 5b)
KEGG pathway sfv01110
